Organism: Saccharomyces cerevisiae S288C
Source: YMDB

Reactions of these enzymes among the pathway's metabolites:
1. PA(12:0/16:0) + Hydrogen Ion + Cytidine triphosphate => Pyrophosphate + CDP-DG(12:0/16:0); enzyme: Phosphatidate cytidylyltransferase (CDS1), Phosphatidate cytidylyltransferase, mitochondrial (TAM41)
2. CDP-DG(12:0/16:0) + Glycerol 3-phosphate => PGP(16:0/16:0) + Hydrogen Ion + Cytidine monophosphate; enzyme: CDP-diacylglycerol--glycerol-3-phosphate 3-phosphatidyltransferase (PGS1)
3. PGP(16:0/16:0) + water => phosphate + PG(16:0/16:0); enzyme: Phosphatidylglycerophosphatase GEP4, mitochondrial (GEP4)
4. PG(16:0/16:0) + CDP-DG(16:1(9Z)/28:1(9Z)) => Cytidine monophosphate + Hydrogen Ion + CL(12:0/16:0/16:1(9Z)/28:1(9Z)); enzyme: Cardiolipin synthase (CRD1)
5. CL(12:0/16:0/16:1(9Z)/28:1(9Z)) => 1-MLCL(0:0/12:0/16:0/16:1(9Z)); enzyme: Cld1p (N1P9W4)
6. 2-MLCL(12:0/16:0/16:1(9Z)/0:0) => CL(12:0/16:0/16:1(9Z)/28:1(9Z)); enzyme: Taz1p (N1NWI7)

Proteins:
Probable 1-acyl-sn-glycerol-3-phosphate acyltransferase (SLC1, YDL052C, P33333); Glycerol-3-phosphate O-acyltransferase 1 (GPT1, YBL011W, P32784); Glycerol-3-phosphate O-acyltransferase 2 (GPT2, YKR067W, P36148); Lysophospholipid acyltransferase (ALE1, YOR175C, Q08548); CDP-diacylglycerol--glycerol-3-phosphate 3-phosphatidyltransferase (PGS1, YCL004W, P25578); Phosphatidate cytidylyltransferase (CDS1, YBR029C, P38221); Cardiolipin synthase (CRD1, YDL142C, Q07560); Lipase 5 (TGL5, YOR081C, Q12043); Lipase 4 (TGL4, YKR089C, P36165); Phosphatidylglycerophosphatase GEP4, mitochondrial (GEP4, YHR100C, P38812); Taz1p (N1NWI7); Cld1p (N1P9W4); Mitochondrial distribution and morphology protein 35 (MDM35, YKL053C-A, O60200); Mitochondrial distribution and morphology protein 10 (MDM10, YAL010C, P18409); Maintenance of mitochondrial morphology protein 1 (MMM1, YLL006W, P41800); Mitochondrial distribution and morphology protein 34 (MDM34, YGL219C, P53083); Phosphatidate cytidylyltransferase, mitochondrial (TAM41, YGR046W, P53230); Protein UPS1, mitochondrial (UPS1, YLR193C, Q05776); Lysophosphatidic acid:oleoyl-CoA acyltransferase 1 (LOA1, YPR139C, Q06508); Mitochondrial distribution and morphology protein 12 (MDM12, YOL009C, Q92328)

Metabolites:
Coenzyme A; Glycerol 3-phosphate; Pyrophosphate; LPA(16:0/0:0); Cytidine triphosphate; Palmityl-CoA; Dihydroxyacetone phosphate; Cytidine monophosphate; NADPH; NADP; hexadec-2-enoyl-CoA; palmitoyl-CoA; hydron; water; phosphate; PA(12:0/16:0); PA(16:0/16:1(9Z)); CL(12:0/16:0/16:1(9Z)/28:1(9Z)); 1-MLCL(0:0/12:0/16:0/16:1(9Z)); 2-MLCL(12:0/16:0/16:1(9Z)/0:0); CDP-DG(12:0/16:0); CDP-DG(16:1(9Z)/28:1(9Z)); PGP(16:0/16:0); PG(16:0/16:0); Glycerone phosphate

Pathway: Cardiolipin Biosynthesis CL(12:0/16:0/16:1(9Z)/28:1(9Z)) (PW007212)